Model Exported from COBRA Toolbox (emilpaulitz/PCM): MetaCyc:1,4-dihydroxy-2-naphthoate biosynthesis II (plants)
Organism: an organism or community that the file does not name
6 reactions.

reaction | equation | compartment | EC | gene rule | PMID
4-(2-carboxyphenyl)-4-oxobutanoyl-CoA dehydratase (cyclizing) | 2-Succinylbenzoyl-CoA → H2O, water + 1,4-Dihydroxy-2-naphthoyl-CoA | chloroplast | 4.1.3.36 | - | -
1,4-dihydroxy-2-naphthoyl-CoA hydrolase | H2O, water + 1,4-Dihydroxy-2-naphthoyl-CoA ⇌ CoA + 4 H+, proton + 1,4-Dihydroxy-2-naphthoate | chloroplast | 3.1.2.28 | unknown gene | -
chorismate hydroxymutase | 2 H+, proton + Chorismate ⇌ Isochorismate | chloroplast | 5.4.4.2 | - | -
2-succinyl-5-enolpyruvyl-6-hydroxy-3-cyclohexene-1-carboxylate synthase | alpha-Ketoglutarate, 2-Oxoglutarate + 2 H+, proton + Isochorismate → CO2, carbon dioxide + 2-Succinyl-5-enolpyruvyl-6-hydroxy-3-cyclohexene-1-carboxylate | chloroplast | 2.2.1.9 | - | -
2-succinyl-6-hydroxy-2,4-cyclohexadiene-1-carboxylate synthase | 2-Succinyl-5-enolpyruvyl-6-hydroxy-3-cyclohexene-1-carboxylate → Pyruvate + H+, proton + (1R,6R)-6-Hydroxy-2-succinylcyclohexa-2,4-diene-1-carboxylate | chloroplast | 4.2.99.20 | - | -
(1R,6R)-6-hydroxy-2-succinylcyclohexa-2,4-diene-1-carboxylate hydrolyase (2-succinylbenzoate-forming) | (1R,6R)-6-Hydroxy-2-succinylcyclohexa-2,4-diene-1-carboxylate → H2O, water + 2-Succinylbenzoate | chloroplast | 4.2.1.113 | - | -